A KEGG organism pathway
Organism: Helicobacter pylori oki154 (Prokaryotes > Bacteria > Campylobacterota > Helicobacter)
Genes are placed on KEGG's reference pathway by orthology. The organism may not use every step.

Reaction sequence 1
1. 5-(2-Hydroxyethyl)-4-methylthiazole => 4-Methyl-5-(2-phosphooxyethyl)thiazole. ATP + 5-(2-Hydroxyethyl)-4-methylthiazole <=> ADP + 4-Methyl-5-(2-phosphooxyethyl)thiazole (R04448, EC 2.7.1.50). Catalysed by hydroxyethylthiazole kinase: HPOKI154_04325.
2. New starting compound: 4-Amino-5-hydroxymethyl-2-methylpyrimidine => 4-Amino-2-methyl-5-(phosphooxymethyl)pyrimidine. ATP + 4-Amino-5-hydroxymethyl-2-methylpyrimidine <=> ADP + 4-Amino-2-methyl-5-(phosphooxymethyl)pyrimidine (R03471, EC 2.7.1.49). Catalysed by hydroxymethylpyrimidine/phosphomethylpyrimidine kinase: HPOKI154_04320.
3. 4-Amino-2-methyl-5-(phosphooxymethyl)pyrimidine => 4-Amino-5-hydroxymethyl-2-methylpyrimidine diphosphate. ATP + 4-Amino-2-methyl-5-(phosphooxymethyl)pyrimidine <=> ADP + 4-Amino-5-hydroxymethyl-2-methylpyrimidine diphosphate (R04509, EC 2.7.4.7). Catalysed by hydroxymethylpyrimidine/phosphomethylpyrimidine kinase: HPOKI154_04320.
4. 4-Amino-5-hydroxymethyl-2-methylpyrimidine diphosphate + 4-Methyl-5-(2-phosphooxyethyl)thiazole => Thiamin monophosphate. 4-Amino-5-hydroxymethyl-2-methylpyrimidine diphosphate + 4-Methyl-5-(2-phosphooxyethyl)thiazole <=> Diphosphate + Thiamin monophosphate (R03223, EC 2.5.1.3). Catalysed by thiamine-phosphate pyrophosphorylase: HPOKI154_04315.

Further reactions
  4-Amino-5-hydroxymethyl-2-methylpyrimidine diphosphate + 2-(2-Carboxy-4-methylthiazol-5-yl)ethyl phosphate => Thiamin monophosphate. 4-Amino-5-hydroxymethyl-2-methylpyrimidine diphosphate + 2-(2-Carboxy-4-methylthiazol-5-yl)ethyl phosphate <=> Thiamin monophosphate + Diphosphate + CO2 (R10712, EC 2.5.1.3). Catalysed by thiamine-phosphate pyrophosphorylase: HPOKI154_04315.
  Thiamine => Thiamin diphosphate. ATP + Thiamine <=> AMP + Thiamin diphosphate (R00619, EC 2.7.6.2). Catalysed by thiamine pyrophosphokinase: HPOKI154_06530.
  Thiamin diphosphate => Thiamin triphosphate. Thiamin diphosphate + ADP <=> Thiamin triphosphate + AMP (R11319, EC 2.7.4.3). Catalysed by adenylate kinase: HPOKI154_03160.
  Thiamine => 4-Amino-5-hydroxymethyl-2-methylpyrimidine + 5-(2-Hydroxyethyl)-4-methylthiazole. Thiamine + H2O <=> 4-Amino-5-hydroxymethyl-2-methylpyrimidine + 5-(2-Hydroxyethyl)-4-methylthiazole + H+ (R02133, EC 3.5.99.2). Catalysed by thiaminase (transcriptional activator TenA): HPOKI154_06520.
  4-Amino-5-aminomethyl-2-methylpyrimidine => 4-Amino-5-hydroxymethyl-2-methylpyrimidine. 4-Amino-5-aminomethyl-2-methylpyrimidine + H2O <=> 4-Amino-5-hydroxymethyl-2-methylpyrimidine + Ammonia (R09993, EC 3.5.99.2). Catalysed by thiaminase (transcriptional activator TenA): HPOKI154_06520.
  D-Glyceraldehyde 3-phosphate + Pyruvate => 1-Deoxy-D-xylulose 5-phosphate. Pyruvate + D-Glyceraldehyde 3-phosphate <=> 1-Deoxy-D-xylulose 5-phosphate + CO2 (R05636, EC 2.2.1.7). Catalysed by 1-deoxy-D-xylulose-5-phosphate synthase: HPOKI154_01865.
  [Enzyme]-cysteine + L-Cysteine => [Enzyme]-S-sulfanylcysteine. [Enzyme]-cysteine + L-Cysteine <=> [Enzyme]-S-sulfanylcysteine + L-Alanine (R07460, EC 2.8.1.7). Catalysed by cysteine desulfurase: HPOKI154_01200.

Compounds on the reference map, across all species
NAD+; Pyridoxal phosphate; Pyruvate; Glycine; Thiamin diphosphate; L-Tyrosine; L-Cysteine; D-Glyceraldehyde 3-phosphate; Thiamine; Thiamin monophosphate; 4-Amino-5-hydroxymethyl-2-methylpyrimidine; Thiamine acetic acid; Thiamin triphosphate; Aminoimidazole ribotide; 5-(2-Hydroxyethyl)-4-methylthiazole; 4-Methyl-5-(2-phosphooxyethyl)thiazole; 4-Amino-2-methyl-5-(phosphooxymethyl)pyrimidine; 4-Amino-5-hydroxymethyl-2-methylpyrimidine diphosphate; Thiamine aldehyde; 1-Deoxy-D-xylulose 5-phosphate; Iminoglycine; Sulfur-carrier protein; [Enzyme]-cysteine; [Enzyme]-S-sulfanylcysteine; Adenylyl-[sulfur-carrier protein]; Thiocarboxy-[sulfur-carrier protein]; N-Formyl-4-amino-5-aminomethyl-2-methylpyrimidine; 2-[(2R,5Z)-2-Carboxy-4-methylthiazol-5(2H)-ylidene]ethyl phosphate; 2-(2-Carboxy-4-methylthiazol-5-yl)ethyl phosphate; 4-Amino-5-aminomethyl-2-methylpyrimidine; ADP-5-ethyl-4-methylthiazole-2-carboxylate

This pathway is Thiamine metabolism - Helicobacter pylori oki154.
KEGG pathway hpye00730
Class: Metabolism > Metabolism of cofactors and vitamins

Modules complete in this genome
  Thiamine salvage pathway, HMP/HET => TMP (M00899)

Related pathways
  Glycolysis / Gluconeogenesis; Purine metabolism; Glycine, serine and threonine metabolism; Cysteine and methionine metabolism; Phenylalanine, tyrosine and tryptophan biosynthesis; Vitamin B6 metabolism
